# Ribosome - Caulobacter sp. ErkDOM-YI
KEGG pathway caue03010
Organism: Caulobacter sp. ErkDOM-YI (Prokaryotes > Bacteria > Alphaproteobacteria > Caulobacter)
Projected from a reference pathway through KEGG orthologs, so not all of it need apply to this organism.
Only part of this genome's gene assignments is listed here.
Class: Genetic Information Processing > Translation

Genes:
- rplK (ACN2C6_01590): large subunit ribosomal protein L11 [K02867]
- rplN (ACN2C6_10325): large subunit ribosomal protein L14 [K02874]
- rplP (ACN2C6_10340): large subunit ribosomal protein L16 [K02878]
- rplR (ACN2C6_10295): large subunit ribosomal protein L18 [K02881]
- rplX (ACN2C6_10320): large subunit ribosomal protein L24 [K02895]
- rpmB (ACN2C6_14050): large subunit ribosomal protein L28 [K02902]
- rplC (ACN2C6_10375): large subunit ribosomal protein L3 [K02906]
- rpmE (ACN2C6_17285): large subunit ribosomal protein L31 [K02909]
- rpmG (ACN2C6_06605): large subunit ribosomal protein L33 [K02913]
- ykgO (ACN2C6_01405): large subunit ribosomal protein L36 [K02919]
- rplI (ACN2C6_06985): large subunit ribosomal protein L9 [K02939]
- rpsA (ACN2C6_16820): small subunit ribosomal protein S1 [K02945]
- rpsL (ACN2C6_01660): small subunit ribosomal protein S12 [K02950]
- rpsN (ACN2C6_10310): small subunit ribosomal protein S14 [K02954]
- rpsS (ACN2C6_10355): small subunit ribosomal protein S19 [K02965]
- rpsB (ACN2C6_07320): small subunit ribosomal protein S2 [K02967]
- rpsF (ACN2C6_06995): small subunit ribosomal protein S6 [K02990]
- rpsG (ACN2C6_01665): small subunit ribosomal protein S7 [K02992]
- rpsH (ACN2C6_10305): small subunit ribosomal protein S8 [K02994]
- rpsI (ACN2C6_08760): small subunit ribosomal protein S9 [K02996]
